One subsystem of AGORA2 Escherichia coli KTE16, a genome-scale metabolic model of Escherichia coli KTE16, version 2.01: 34 reactions and 80 genes.

1. S-(2-Hydroxyacyl)glutathione hydrolase
   H2O + S-(2-Hydroxyacyl)glutathione <=> 2-Hydroxy carboxylate + Reduced glutathione  (cytosol)
   Genes: WP_001305312.1

2. Lactoylglutathione Lyase, EC 4.4.1.5
   Reduced glutathione + methylglyoxal => (R)-S-lactoylglutathionate(1-)  (cytosol)
   Genes: WCY_RS12710 or WP_001237802.1

3. Hydroxyacylglutathione Hydrolase, EC 3.1.2.6
   H2O + (R)-S-lactoylglutathionate(1-) => Reduced glutathione + H+ + D-lactate  (cytosol)
   Genes: (WCY_RS19975 or WP_001052743.1) or WP_001305312.1

4. D-Lactate dehydrogenase irreversible, EC 1.1.2.4, 1.1.2.5
   2 Ferricytochrome c + D-lactate => 2 Ferrocytochrome C + 2 H+ + Pyruvate  (cytosol)
   Genes: WP_001519887.1 or WCY_RS13695 or WCY_RS09735

5. 2-aceto-2-hydroxybutanoate synthase, EC 2.2.1.6
   2-Oxobutanoate + H+ + Pyruvate => (S)-2-Aceto-2-hydroxybutanoate + CO2  (cytosol)
   Genes: WP_001315617.1 or WP_000168476.1 or WP_000751618.1

6. D-Lactate Dehydrogenase, EC 1.1.1.28
   D-lactate + NAD+ <=> H+ + NADH + Pyruvate  (cytosol)
   Genes: (WP_001519887.1 or WCY_RS09735 or WCY_RS13695) or (WP_001519887.1 or WCY_RS13695 or WCY_RS09735)

7. pyruvate formate lyase, EC 2.3.1.54
   CoA + Pyruvate => Acetyl-CoA + Formate  (cytosol)
   Genes: (WCY_RS23600 or WCY_RS16625 or WCY_RS03990) or (WCY_RS15995 or WCY_RS23595 or WCY_RS16620)

8. acetaldehyde dehydrogenase (acetylating), EC 1.2.1.10
   Acetaldehyde + CoA + NAD+ <=> Acetyl-CoA + H+ + NADH  (cytosol)
   Genes: WCY_RS08305 or WCY_RS14235

9. Acetyl-CoA:carbon-dioxide ligase (ADP-forming), EC 6.4.1.2
   Acetyl-CoA + Carboxybiotin-carboxyl-carrier protein => Holocarboxylase (biotin covalent bound to Lys residue of apoC) + Malonyl-CoA  (cytosol)
   Genes: WCY_RS08840 and WCY_RS20140

10. Pyruvate-flavodoxin oxidoreductase (EC 1.2.7.-), EC 1.2.7.1
   Acetyl-CoA + CO2 + Reduced ferredoxin <=> CoA + Oxidized ferredoxin + H+ + Pyruvate  (cytosol)
   Genes: WCY_RS13710

11. pyruvate oxidase, EC 1.2.2.2
   H2O + Pyruvate + Ubiquinone-8 => Acetate + CO2 + Ubiquinol-8  (cytosol)
   Genes: WCY_RS16385

12. acetate kinase, EC 2.7.2.1
   Acetate + ATP <=> Acetyl phosphate + ADP  (cytosol)
   Genes: (WP_000095707.1 or WCY_RS03985 or WCY_RS08940) or WCY_RS03985

13. acylphosphatase (2), EC 3.6.1.7
   Acetyl phosphate + H2O => Acetate + H+ + phosphate  (cytosol)
   Genes: WCY_RS15705

14. Pyrophosphate:acetate phosphotransferase
   Acetate + Diphosphate => Acetyl phosphate + phosphate  (cytosol)
   Genes: WCY_RS18960 or WP_000037984.1 or WP_000240545.1 or WCY_RS00160 or WP_000661659.1 or WP_000428628.1 or WCY_RS21990 or WCY_RS18110 or WP_000855373.1

15. phosphotransacetylase, EC 2.3.1.8
   Acetyl-CoA + phosphate <=> Acetyl phosphate + CoA  (cytosol)
   Genes: WP_000086709.1 or WCY_RS08935

16. pyruvate oxidase, EC 1.2.3.3
   H+ + O2 + phosphate + Pyruvate => Acetyl phosphate + CO2 + Hydrogen peroxide  (cytosol)
   Genes: WP_000815373.1

17. Formate-hydrogen lyase, EC 1.2.1.2, 1.12.1.2
   Formate + H+ => CO2 + Hydrogen  (cytosol)

18. D-lactate dehydrogenase, EC 1.1.2.4
   D-lactate + Ubiquinone-8 => Pyruvate + Ubiquinol-8  (cytosol)
   Genes: WCY_RS13695 or WCY_RS09735 or WP_001519887.1

19. L-Citramalyl-CoA hydro-lyase
   (3S)-citramalyl-CoA(5-) <=> H2O + itaconyl-CoA(5-)  (cytosol)
   Genes: WCY_RS00865

20. aldehyde dehydrogenase (aminoacetaldehyde, nad[c]), EC 1.2.1.3
   Aminoacetaldehyde + H2O + NAD+ <=> Glycine + 2 H+ + NADH  (cytosol)
   Genes: WP_000115980.1 or WP_001075697.1 or WP_000153502.1 or WP_000183974.1

21. (R)-Acetoin racemase
   (R)-Acetoin <=> (S)-Acetoin  (cytosol)
   Genes: WP_000816280.1 or WCY_RS02690

22. (S)-alpha-hydroxyglutarate dehydrogenase
   NAD+ + (S)-2-Hydroxyglutarate <=> 2-Oxoglutarate + H+ + NADH  (cytosol)
   Genes: WP_001350145.1

23. 2-Oxogluterate synthase, EC 1.2.4.2, 1.8.1.4, 2.3.1.61
   CO2 + NADH + Succinyl-CoA => 2-Oxoglutarate + CoA + NAD+  (cytosol)
   Genes: (WCY_RS23050 or WCY_RS17330 or WP_001350406.1) or WCY_RS23040 or (WCY_RS17325 or WCY_RS23045)

24. alcohol dehydrogenase (glycerol), EC 1.1.1.1
   D-Glyceraldehyde + H+ + NADH <=> Glycerol + NAD+  (cytosol)
   Genes: WP_000234751.1 or WCY_RS13355 or WP_000737378.1 or WP_001058819.1 or WCY_RS23975 or WCY_RS17510 or WCY_RS21925 or WCY_RS01380 or WCY_RS18950 or WCY_RS14235

25. Dihydroxyacetone phosphotransferase, EC 2.7.1.121
   glycerone + Phosphoenolpyruvate => Dihydroxyacetone phosphate + Pyruvate  (cytosol)
   Genes: (WCY_RS21805 or WCY_RS14440) or (WCY_RS21805 or WCY_RS14440) or (WCY_RS14440 or WCY_RS21805) or (WCY_RS14435 or WCY_RS21800) or (WCY_RS14440 or WCY_RS21805) or (WCY_RS21795 or WCY_RS14430)

26. Methylglyoxal Synthase, EC 4.2.3.3
   Dihydroxyacetone phosphate => methylglyoxal + phosphate  (cytosol)
   Genes: WP_001295939.1 or WCY_RS15730

27. Lactaldehyde Dehydrogenase, EC 1.2.1.22
   H2O + (S)-lactaldehyde + NAD+ => 2 H+ + L-lactate + NADH  (cytosol)
   Genes: WCY_RS01390 or WCY_RS13645

28. S lactate acetaldehyde lyase formate forming
   L-lactate => Acetaldehyde + Formate  (cytosol)
   Genes: WCY_RS21165

29. L-Lactate dehydrogenase, irreversible
   2 Ferricytochrome c + L-lactate => 2 Ferrocytochrome C + 2 H+ + Pyruvate  (cytosol)
   Genes: WCY_RS01305

30. L-Lactate dehydrogenase (ubiquinone), EC 1.1.2.3
   L-lactate + Ubiquinone-8 => Pyruvate + Ubiquinol-8  (cytosol)
   Genes: WCY_RS01305

31. L-Lactate dehydrogenase (menaquinone), EC 1.1.2.3
   L-lactate + Menaquinone 8 => Menaquinol 8 + Pyruvate  (cytosol)
   Genes: WCY_RS01305

32. Lactaldehyde reductase (glycolaldehyde)
   glycolaldehyde + H+ + NADH <=> 1,2-Ethanediol + NAD+  (cytosol)
   Genes: WCY_RS06215 or WP_001350150.1

33. Malic Enzyme (NADP), EC 1.1.1.40
   L-malate + NADP+ => CO2 + NADPH + Pyruvate  (cytosol)
   Genes: WCY_RS08265 or WP_000342654.1

34. phosphoenolpyruvate carboxylase, EC 4.1.1.31
   CO2 + H2O + Phosphoenolpyruvate => H+ + Oxaloacetate + phosphate  (cytosol)
   Genes: WP_001005579.1 or WCY_RS23575

Subsystem: Pyruvate metabolism